One subsystem of AGORA2 Streptococcus agalactiae CCUG 37430, a genome-scale metabolic model of Streptococcus agalactiae CCUG 37430, version 2.01: 120 reactions and 9 genes.

1. 10-methyl-undecanoyl-ACPmalonyl-[acyl-carrier-protein] C-acyltransferase (decarboxylating), EC 2.3.1.41
   10-methyl-undecanoyl-ACP + H+ + Malonyl-[acyl-carrier protein] -> 12-methyl-3-oxo-tridecanoyl-ACP + acyl carrier protein + CO2  (cytosol)
   Genes: SAG0058_RS120675 and (SAG0058_RS112535 or SAG0058_RS120700)

2. 12-methyl-3-oxo-tridecanoyl-ACPNADP+ oxidoreductase, EC 1.1.1.100
   12-methyl-3-oxo-tridecanoyl-ACP + H+ + NADPH <-> 12-methyl-3-hydroxy-tridecanoyl-ACP + NADP+  (cytosol)
   Genes: SAG0058_RS120695 or SAG0058_RS112500

3. 12-methyl-tridecanoyl-ACPmalonyl-[acyl-carrier-protein] C-acyltransferase (decarboxylating), EC 2.3.1.41
   12-methyl-tridecanoyl-ACP + H+ + Malonyl-[acyl-carrier protein] -> 14-methyl-3-oxo-pentadecanoyl-ACP + acyl carrier protein + CO2  (cytosol)
   Genes: SAG0058_RS120675 and (SAG0058_RS112535 or SAG0058_RS120700)

4. 14-methyl-3-oxo-pentadecanoyl-ACPNADP+ oxidoreductase, EC 1.1.1.100
   14-methyl-3-oxo-pentadecanoyl-ACP + H+ + NADPH <-> 14-methyl-3-hydroxy-pentadecanoyl-ACP + NADP+  (cytosol)
   Genes: SAG0058_RS120695 or SAG0058_RS112500

5. 2-methylpropionyl-ACPmalonyl-[acyl-carrier-protein] C-acyltransferase (decarboxylating), EC 2.3.1.41
   2-methylpropionyl-ACP,isobutyryl-ACP + H+ + Malonyl-[acyl-carrier protein] -> 4-methyl-3-oxo-pentanoyl-ACP + acyl carrier protein + CO2  (cytosol)
   Genes: SAG0058_RS120675 and (SAG0058_RS112535 or SAG0058_RS120700)

6. 4-methyl-3-oxo-pentanoyl-ACPNADP+ oxidoreductase, EC 1.1.1.100
   4-methyl-3-oxo-pentanoyl-ACP + H+ + NADPH <-> 4-methyl-3-hydroxy-pentanoyl-ACP + NADP+  (cytosol)
   Genes: SAG0058_RS120695 or SAG0058_RS112500

7. 3-methylbutanoyl-ACPmalonyl-[acyl-carrier-protein] C-acyltransferase (decarboxylating), EC 2.3.1.41
   3-methylbutanoyl-ACP,isovaleryl-ACP + H+ + Malonyl-[acyl-carrier protein] -> 5-methyl-3-oxo-hexanoyl-ACP + acyl carrier protein + CO2  (cytosol)
   Genes: SAG0058_RS120675 and (SAG0058_RS120700 or SAG0058_RS112535)

8. 5-methyl-3-oxo-hexanoyl-ACPNADP+ oxidoreductase, EC 1.1.1.100
   5-methyl-3-oxo-hexanoyl-ACP + H+ + NADPH <-> 5-methyl-3-hydroxy-hexanoyl-ACP + NADP+  (cytosol)
   Genes: SAG0058_RS120695 or SAG0058_RS112500

9. 5-methyl-3-hydroxy-hexanoyl-ACP hydro-lyase, EC 4.2.1.59
   5-methyl-3-hydroxy-hexanoyl-ACP -> 5-methyl-trans-hex-2-enoyl-ACP + H2O  (cytosol)

10. 5mthex2eACP[c][e]:nad[c]P+ oxidoreductase (A-specific), EC 1.3.1.10
   5-methyl-trans-hex-2-enoyl-ACP + H+ + NADPH -> 5-methyl-hexanoyl-ACP + NADP+  (cytosol)

11. 5-methyl-hexanoyl-ACPmalonyl-[acyl-carrier-protein] C-acyltransferase (decarboxylating), EC 2.3.1.41
   5-methyl-hexanoyl-ACP + H+ + Malonyl-[acyl-carrier protein] -> 7-methyl-3-oxo-octanoyl-ACP + acyl carrier protein + CO2  (cytosol)
   Genes: SAG0058_RS120675 and (SAG0058_RS120700 or SAG0058_RS112535)

12. 7-methyl-3-oxo-octanoyl-ACPNADP+ oxidoreductase, EC 1.1.1.100
   7-methyl-3-oxo-octanoyl-ACP + H+ + NADPH <-> 7-methyl-3-hydroxy-octanoyl-ACP + NADP+  (cytosol)
   Genes: SAG0058_RS112500 or SAG0058_RS120695

13. 7-methyl-3-hydroxy-octanoyl-ACP hydro-lyase, EC 4.2.1.59
   7-methyl-3-hydroxy-octanoyl-ACP -> 7-methyl-trans-oct-2-enoyl-ACP + H2O  (cytosol)

14. 7-methyl-trans-oct-2-enoyl-ACPNAD+ oxidoreductase (A-specific), EC 1.3.1.9
   7-methyl-trans-oct-2-enoyl-ACP + H+ + NADH -> 7-methyl-octanoyl-ACP + NAD+  (cytosol)

15. 7-methyl-octanoyl-ACPmalonyl-[acyl-carrier-protein] C-acyltransferase (decarboxylating), EC 2.3.1.41
   7-methyl-octanoyl-ACP + H+ + Malonyl-[acyl-carrier protein] -> 9-methyl-3-oxo-decanoyl-ACP + acyl carrier protein + CO2  (cytosol)
   Genes: SAG0058_RS120675 and (SAG0058_RS120700 or SAG0058_RS112535)

16. 9-methyl-3-oxo-decanoyl-ACPNADP+ oxidoreductase, EC 1.1.1.100
   9-methyl-3-oxo-decanoyl-ACP + H+ + NADPH <-> 9-methyl-3-hydroxy-decanoyl-ACP + NADP+  (cytosol)
   Genes: SAG0058_RS112500 or SAG0058_RS120695

17. 9-methyl-3-hydroxy-decanoyl-ACP hydro-lyase, EC 4.2.1.59
   9-methyl-3-hydroxy-decanoyl-ACP -> 9-methyl-trans-dec-2-enoyl-ACP + H2O  (cytosol)

18. 9-methyl-trans-dec-2-enoyl-ACPNAD+ oxidoreductase (A-specific), EC 1.3.1.9
   9-methyl-trans-dec-2-enoyl-ACP + H+ + NADH -> 9-methyl-decanoyl-ACP + NAD+  (cytosol)

19. 9-methyl-decanoyl-ACPmalonyl-[acyl-carrier-protein] C-acyltransferase (decarboxylating), EC 2.3.1.41
   9-methyl-decanoyl-ACP + H+ + Malonyl-[acyl-carrier protein] -> 11-methyl-3-oxo-dodecanoyl-ACP + acyl carrier protein + CO2  (cytosol)
   Genes: SAG0058_RS120675 and (SAG0058_RS112535 or SAG0058_RS120700)

20. 11-methyl-3-oxo-dodecanoyl-ACPNADP+ oxidoreductase, EC 1.1.1.100
   11-methyl-3-oxo-dodecanoyl-ACP + H+ + NADPH <-> 11-methyl-3-hydroxy-dodecanoyl-ACP + NADP+  (cytosol)
   Genes: SAG0058_RS112500 or SAG0058_RS120695

21. 11-methyl-3-hydroxy-dodecanoyl-ACP hydro-lyase, EC 4.2.1.59
   11-methyl-3-hydroxy-dodecanoyl-ACP -> 11-methyl-trans-dodec-2-enoyl-ACP + H2O  (cytosol)

22. 11-methyl-trans-dodec-2-enoyl-ACPNAD+ oxidoreductase (A-specific), EC 1.3.1.9
   11-methyl-trans-dodec-2-enoyl-ACP + H+ + NADH -> 11-methyl-dodecanoyl-ACP + NAD+  (cytosol)

23. 11-methyl-dodecanoyl-ACPmalonyl-[acyl-carrier-protein] C-acyltransferase (decarboxylating), EC 2.3.1.41
   11-methyl-dodecanoyl-ACP + H+ + Malonyl-[acyl-carrier protein] -> 13-methyl-3-oxo-tetra-decanoyl-ACP + acyl carrier protein + CO2  (cytosol)
   Genes: (SAG0058_RS120700 or SAG0058_RS112535) and SAG0058_RS120675

24. 13-methyl-3-oxo-tetra-decanoyl-ACPNADP+ oxidoreductase, EC 1.1.1.100
   13-methyl-3-oxo-tetra-decanoyl-ACP + H+ + NADPH <-> 13-methyl-3-hydroxy-tetra-decanoyl-ACP + NADP+  (cytosol)
   Genes: SAG0058_RS112500 or SAG0058_RS120695

25. 13-methyl-3-hydroxy-tetra-decanoyl-ACP hydro-lyase, EC 4.2.1.59
   13-methyl-3-hydroxy-tetra-decanoyl-ACP -> 13-methyl-trans-tetra-dec-2-enoyl-ACP + H2O  (cytosol)

26. 13-methyl-trans-tetra-dec-2-enoyl-ACPNAD+ oxidoreductase (A-specific), EC 1.3.1.9
   13-methyl-trans-tetra-dec-2-enoyl-ACP + H+ + NADH -> 13-methyl-tetra-decanoyl-ACP + NAD+  (cytosol)

27. 13-methyl-tetra-decanoyl-ACPmalonyl-[acyl-carrier-protein] C-acyltransferase (decarboxylating), EC 2.3.1.41
   13-methyl-tetra-decanoyl-ACP + H+ + Malonyl-[acyl-carrier protein] -> 15-methyl-3-oxo-hexa-decanoyl-ACP + acyl carrier protein + CO2  (cytosol)
   Genes: (SAG0058_RS112535 or SAG0058_RS120700) and SAG0058_RS120675

28. 15-methyl-3-oxo-hexa-decanoyl-ACPNADP+ oxidoreductase, EC 1.1.1.100
   15-methyl-3-oxo-hexa-decanoyl-ACP + H+ + NADPH <-> 15-methyl-3-hydroxy-hexa-decanoyl-ACP + NADP+  (cytosol)
   Genes: SAG0058_RS112500 or SAG0058_RS120695

29. 15-methyl-3-hydroxy-hexa-decanoyl-ACP hydro-lyase, EC 4.2.1.59
   15-methyl-3-hydroxy-hexa-decanoyl-ACP -> 15-methyl-trans-hexa-dec-2-enoyl-ACP + H2O  (cytosol)

30. 15mtpalm2eACP[c][e]:nad[c]P+ oxidoreductase (A-specific), EC 1.3.1.10
   15-methyl-trans-hexa-dec-2-enoyl-ACP + H+ + NADPH -> 15-methyl-hexa-decanoyl-ACP + NADP+  (cytosol)

31. 4-methyl-3-oxo-hexanoyl-ACPmalonyl-[acyl-carrier-protein] C-acyltransferase (decarboxylating), EC 2.3.1.41
   2-methylbutanoyl-ACP,2-methylbutyryl-ACP + H+ + Malonyl-[acyl-carrier protein] -> 4-methyl-3-oxo-hexanoyl-ACP + acyl carrier protein + CO2  (cytosol)
   Genes: SAG0058_RS120675 and (SAG0058_RS112535 or SAG0058_RS120700)

32. 4-methyl-3-oxo-hexanoyl-ACPNADP+ oxidoreductase, EC 1.1.1.100
   4-methyl-3-oxo-hexanoyl-ACP + H+ + NADPH <-> 4-methyl-3-hydroxy-hexanoyl-ACP + NADP+  (cytosol)
   Genes: SAG0058_RS120695 or SAG0058_RS112500

33. 4-methyl-3-hydroxy-hexanoyl-ACP hydro-lyase, EC 4.2.1.59
   4-methyl-3-hydroxy-hexanoyl-ACP -> 4-methyl-trans-hex-2-enoyl-ACP + H2O  (cytosol)

34. 4mthex2eACP[c][e]:nad[c]P+ oxidoreductase (A-specific), EC 1.3.1.10
   4-methyl-trans-hex-2-enoyl-ACP + H+ + NADPH -> 4-methyl-hexanoyl-ACP + NADP+  (cytosol)

35. 4-methyl-hexanoyl-ACPmalonyl-[acyl-carrier-protein] C-acyltransferase (decarboxylating), EC 2.3.1.41
   4-methyl-hexanoyl-ACP + H+ + Malonyl-[acyl-carrier protein] -> 6-methyl-3-oxo-octanoyl-ACP + acyl carrier protein + CO2  (cytosol)
   Genes: SAG0058_RS120675 and (SAG0058_RS112535 or SAG0058_RS120700)

36. 6-methyl-3-oxo-octanoyl-ACPNADP+ oxidoreductase, EC 1.1.1.100
   6-methyl-3-oxo-octanoyl-ACP + H+ + NADPH <-> 6-methyl-3-hydroxy-octanoyl-ACP + NADP+  (cytosol)
   Genes: SAG0058_RS120695 or SAG0058_RS112500

37. 6-methyl-3-hydroxy-octanoyl-ACP hydro-lyase, EC 4.2.1.59
   6-methyl-3-hydroxy-octanoyl-ACP -> 6-methyl-trans-oct-2-enoyl-ACP + H2O  (cytosol)

38. 6-methyl-trans-oct-2-enoyl-ACPNAD+ oxidoreductase (A-specific), EC 1.3.1.9
   6-methyl-trans-oct-2-enoyl-ACP + H+ + NADH -> 6-methyl-octanoyl-ACP + NAD+  (cytosol)

39. 6-methyl-octanoyl-ACPmalonyl-[acyl-carrier-protein] C-acyltransferase (decarboxylating), EC 2.3.1.41
   6-methyl-octanoyl-ACP + H+ + Malonyl-[acyl-carrier protein] -> 8-methyl-3-oxo-decanoyl-ACP + acyl carrier protein + CO2  (cytosol)
   Genes: (SAG0058_RS112535 or SAG0058_RS120700) and SAG0058_RS120675

40. 8-methyl-3-oxo-decanoyl-ACPNADP+ oxidoreductase, EC 1.1.1.100
   8-methyl-3-oxo-decanoyl-ACP + H+ + NADPH <-> 8-methyl-3-hydroxy-decanoyl-ACP + NADP+  (cytosol)
   Genes: SAG0058_RS112500 or SAG0058_RS120695

41. 8-methyl-3-hydroxy-decanoyl-ACP hydro-lyase, EC 4.2.1.59
   8-methyl-3-hydroxy-decanoyl-ACP -> 8-methyl-trans-dec-2-enoyl-ACP + H2O  (cytosol)

42. 8-methyl-trans-dec-2-enoyl-ACPNAD+ oxidoreductase (A-specific), EC 1.3.1.9
   8-methyl-trans-dec-2-enoyl-ACP + H+ + NADH -> 8-methyl-decanoyl-ACP + NAD+  (cytosol)

43. 8-methyl-decanoyl-ACPmalonyl-[acyl-carrier-protein] C-acyltransferase (decarboxylating), EC 2.3.1.41
   8-methyl-decanoyl-ACP + H+ + Malonyl-[acyl-carrier protein] -> 10-methyl-3-oxo-dodecanoyl-ACP + acyl carrier protein + CO2  (cytosol)
   Genes: (SAG0058_RS120700 or SAG0058_RS112535) and SAG0058_RS120675

44. 10-methyl-3-oxo-dodecanoyl-ACPNADP+ oxidoreductase, EC 1.1.1.100
   10-methyl-3-oxo-dodecanoyl-ACP + H+ + NADPH <-> 10-methyl-3-hydroxy-dodecanoyl-ACP + NADP+  (cytosol)
   Genes: SAG0058_RS120695 or SAG0058_RS112500

45. 10-methyl-3-hydroxy-dodecanoyl-ACP hydro-lyase, EC 4.2.1.59
   10-methyl-3-hydroxy-dodecanoyl-ACP -> 10-methyl-trans-dodec-2-enoyl-ACP + H2O  (cytosol)

46. 10mtddec2eACP[c][e]:nad[c]P+ oxidoreductase (A-specific), EC 1.3.1.10
   10-methyl-trans-dodec-2-enoyl-ACP + H+ + NADPH -> 10-methyl-dodecanoyl-ACP + NADP+  (cytosol)

47. 10-methyl-dodecanoyl-ACPmalonyl-[acyl-carrier-protein] C-acyltransferase (decarboxylating), EC 2.3.1.41
   10-methyl-dodecanoyl-ACP + H+ + Malonyl-[acyl-carrier protein] -> 12-methyl-3-oxo-tetra-decanoyl-ACP + acyl carrier protein + CO2  (cytosol)
   Genes: (SAG0058_RS120700 or SAG0058_RS112535) and SAG0058_RS120675

48. 12-methyl-3-oxo-tetra-decanoyl-ACPNADP+ oxidoreductase, EC 1.1.1.100
   12-methyl-3-oxo-tetra-decanoyl-ACP + H+ + NADPH <-> 12-methyl-3-hydroxy-tetra-decanoyl-ACP + NADP+  (cytosol)
   Genes: SAG0058_RS112500 or SAG0058_RS120695

49. 12-methyl-3-hydroxy-tetra-decanoyl-ACP hydro-lyase, EC 4.2.1.59
   12-methyl-3-hydroxy-tetra-decanoyl-ACP -> 12-methyl-trans-tetra-dec-2-enoyl-ACP + H2O  (cytosol)

50. 12-methyl-trans-tetra-dec-2-enoyl-ACPNAD+ oxidoreductase (A-specific), EC 1.3.1.9
   12-methyl-trans-tetra-dec-2-enoyl-ACP + H+ + NADH -> 12-methyl-tetra-decanoyl-ACP + NAD+  (cytosol)

51. 12-methyl-tetra-decanoyl-ACPmalonyl-[acyl-carrier-protein] C-acyltransferase (decarboxylating), EC 2.3.1.41
   12-methyl-tetra-decanoyl-ACP + H+ + Malonyl-[acyl-carrier protein] -> 14-methyl-3-oxo-hexa-decanoyl-ACP + acyl carrier protein + CO2  (cytosol)
   Genes: SAG0058_RS120675 and (SAG0058_RS120700 or SAG0058_RS112535)

52. 14-methyl-3-oxo-hexa-decanoyl-ACPNADP+ oxidoreductase, EC 1.1.1.100
   14-methyl-3-oxo-hexa-decanoyl-ACP + H+ + NADPH <-> 14-methyl-3-hydroxy-hexa-decanoyl-ACP + NADP+  (cytosol)
   Genes: SAG0058_RS120695 or SAG0058_RS112500

53. 14-methyl-3-hydroxy-hexa-decanoyl-ACP hydro-lyase, EC 4.2.1.59
   14-methyl-3-hydroxy-hexa-decanoyl-ACP -> 14-methyl-trans-hexa-dec-2-enoyl-ACP + H2O  (cytosol)

54. 14mtpalm2eACP[c][e]:nad[c]P+ oxidoreductase (A-specific), EC 1.3.1.10
   14-methyl-trans-hexa-dec-2-enoyl-ACP + H+ + NADPH -> 14-methyl-hexa-decanoyl-ACP + NADP+  (cytosol)

55. 4-methyl-pentanoyl-ACPmalonyl-[acyl-carrier-protein] C-acyltransferase (decarboxylating), EC 2.3.1.41
   4-methyl-pentanoyl-ACP + H+ + Malonyl-[acyl-carrier protein] -> 6-methyl-3-oxo-heptanoyl-ACP + acyl carrier protein + CO2  (cytosol)
   Genes: SAG0058_RS120675 and (SAG0058_RS120700 or SAG0058_RS112535)

56. 6-methyl-3-oxo-heptanoyl-ACPNADP+ oxidoreductase, EC 1.1.1.100
   6-methyl-3-oxo-heptanoyl-ACP + H+ + NADPH <-> 6-methyl-3-hydroxy-heptanoyl-ACP + NADP+  (cytosol)
   Genes: SAG0058_RS112500 or SAG0058_RS120695

57. 6-methyl-heptanoyl-ACPmalonyl-[acyl-carrier-protein] C-acyltransferase (decarboxylating), EC 2.3.1.41
   6-methyl-heptanoyl-ACP + H+ + Malonyl-[acyl-carrier protein] -> 8-methyl-3-oxo-nonanoyl-ACP + acyl carrier protein + CO2  (cytosol)
   Genes: (SAG0058_RS112535 or SAG0058_RS120700) and SAG0058_RS120675

58. 8-methyl-3-oxo-nonanoyl-ACPNADP+ oxidoreductase, EC 1.1.1.100
   8-methyl-3-oxo-nonanoyl-ACP + H+ + NADPH <-> 8-methyl-3-hydroxy-nonanoyl-ACP + NADP+  (cytosol)
   Genes: SAG0058_RS120695 or SAG0058_RS112500

59. 8-methyl-nonanoyl-ACPmalonyl-[acyl-carrier-protein] C-acyltransferase (decarboxylating), EC 2.3.1.41
   8-methyl-nonanoyl-ACP + H+ + Malonyl-[acyl-carrier protein] -> 10-methyl-3-oxo-undecanoyl-ACP + acyl carrier protein + CO2  (cytosol)
   Genes: SAG0058_RS120675 and (SAG0058_RS112535 or SAG0058_RS120700)

60. 10-methyl-3-oxo-undecanoyl-ACPNADP+ oxidoreductase, EC 1.1.1.100
   10-methyl-3-oxo-undecanoyl-ACP + H+ + NADPH <-> 10-methyl-3-hydroxy-undecanoyl-ACP + NADP+  (cytosol)
   Genes: SAG0058_RS112500 or SAG0058_RS120695

61. 3-hydroxyacyl-CoA dehydratase (3-hydroxyisobutyryl-CoA), EC 4.2.1.17
   2-Methylprop-2-enoyl-CoA + H2O -> (S)-3-Hydroxyisobutyryl-CoA  (cytosol)
   Genes: WP_000667365.1

62. 2-Methylprop-2-enoyl-CoA (2-Methylbut-2-enoyl-CoA), EC 4.2.1.17
   2-methylcrotonoyl-CoA(4-) + H2O <-> (2S,3S)-3-hydroxy-2-methylbutanoyl-CoA(4-)  (cytosol)
   Genes: WP_000667365.1

63. 3-hydroxyacyl-CoA dehydrogenase (2-Methylacetoacetyl-CoA), EC 1.1.1.35
   (2S,3S)-3-hydroxy-2-methylbutanoyl-CoA(4-) + NAD+ <-> 2-methylacetoacetyl-CoA(4-) + H+ + NADH  (cytosol)
   Genes: (unknown gene and SAG0058_RS117805) or SAG0058_RS117805

64. Fatty-Acid- Coenzyme A Ligase (Tetradecanoate), EC 6.2.1.3
   ATP + CoA + tetradecanoate (n-C14:0) -> AMP + Diphosphate + Tetradecanoyl-CoA (n-C14:0CoA)  (cytosol)
   Genes: QOR44_RS02590 or SAG0058_RS114950

65. C160 Fatty Acid Activation, EC 6.2.1.3
   ATP + CoA + Hexadecanoate (n-C16:0) -> AMP + Palmitoyl-CoA (n-C16:0CoA) + Diphosphate  (cytosol)
   Genes: QOR44_RS02590 or SAG0058_RS114950

66. Fatty-Acid- Coenzyme A Ligase (Hexadecenoate)
   ATP + CoA + Hexadecenoate (n-C16:1) <-> AMP + Hexadecenoyl-CoA (n-C16:1CoA) + Diphosphate  (cytosol)
   Genes: QOR44_RS02590 or SAG0058_RS114950

67. C180 Fatty Acid Activation, EC 6.2.1.3
   ATP + CoA + octadecanoate (n-C18:0) -> AMP + Diphosphate + Stearoyl-CoA (n-C18:0CoA)  (cytosol)
   Genes: SAG0058_RS114950 or QOR44_RS02590

68. C181 Fatty Acid Activation, EC 6.2.1.3
   ATP + CoA + octadecenoate (n-C18:1) -> AMP + Octadecenoyl-CoA (n-C18:1CoA) + Diphosphate  (cytosol)
   Genes: SAG0058_RS114950 or QOR44_RS02590

69. fatty-acid--CoA ligase (ANTEISO15), EC 6.2.1.3
   ATP + CoA + Fatty acid (Anteiso-C15:0) <-> fa4coa,Anteiso-C15:0 CoA Anteisopentadecanoyl-CoA + AMP + Diphosphate  (cytosol)
   Genes: QOR44_RS02590 or SAG0058_RS114950

70. fatty-acid--CoA ligase (ANTEISO17), EC 6.2.1.3
   ATP + CoA + Fatty acid (Anteiso-C17:0) <-> fa12coa,Anteiso-C17:0 CoA Anteisoheptadecanoyl-CoA + AMP + Diphosphate  (cytosol)
   Genes: QOR44_RS02590 or SAG0058_RS114950

71. fatty-acid--CoA ligase (ISO14), EC 6.2.1.3
   ATP + CoA + Fatty acid (Iso-C14:0) <-> AMP + fa1coa,Iso-C14:0 CoA Isotetradecanoyl-CoA + Diphosphate  (cytosol)
   Genes: QOR44_RS02590 or SAG0058_RS114950

72. fatty-acid--CoA ligase (ISO15), EC 6.2.1.3
   ATP + CoA + Fatty acid (Iso-C15:0) <-> AMP + fa3coa,Iso-C15:0 CoA Isopentadecanoyl-CoA + Diphosphate  (cytosol)
   Genes: QOR44_RS02590 or SAG0058_RS114950

73. fatty-acid--CoA ligase (ISO16), EC 6.2.1.3
   ATP + CoA + Fatty acid (iso-C16:0) <-> AMP + fa6coa,Iso-C16:0 CoA Isohexadecanoyl-CoA + Diphosphate  (cytosol)
   Genes: SAG0058_RS114950 or QOR44_RS02590

74. fatty-acid--CoA ligase (ISO17), EC 6.2.1.3
   ATP + CoA + Fatty acid (Iso-C17:0) <-> AMP + fa11coa, Iso-C17:0 CoA Isoheptadecanoyl-CoA + Diphosphate  (cytosol)
   Genes: QOR44_RS02590 or SAG0058_RS114950

75. 3-hydroxyacyl-CoA dehydrogenase (acetoacetyl-CoA), EC 1.1.1.35
   Acetoacetyl-CoA + H+ + NADH <-> (S)-3-hydroxybutanoyl-CoA(4-) + NAD+  (cytosol)
   Genes: (unknown gene and SAG0058_RS117805) or SAG0058_RS117805

76. 3-hydroxyacyl-CoA dehydratase (3-hydroxybutanoyl-CoA), EC 4.2.1.17
   (S)-3-hydroxybutanoyl-CoA(4-) <-> crotonoyl-CoA(4-) + H2O  (cytosol)
   Genes: WP_000667365.1

77. 3-hydroxyacyl-CoA dehydrogenase (3-oxohexanoyl-CoA), EC 1.1.1.35
   3-Oxohexanoyl-CoA + H+ + NADH <-> (S)-3-Hydroxyhexanoyl-CoA + NAD+  (cytosol)
   Genes: (SAG0058_RS117805 and unknown gene) or SAG0058_RS117805

78. 3-hydroxyacyl-CoA dehydrogenase (3-oxooctanoyl-CoA), EC 1.1.1.35
   3-Oxooctanoyl-CoA + H+ + NADH <-> (S)-3-Hydroxyoctanoyl-CoA + NAD+  (cytosol)
   Genes: (unknown gene and SAG0058_RS117805) or SAG0058_RS117805

79. 3-hydroxyacyl-CoA dehydratase (3-hydroxyoctanoyl-CoA), EC 4.2.1.17
   (S)-3-Hydroxyoctanoyl-CoA <-> H2O + trans-Oct-2-enoyl-CoA  (cytosol)
   Genes: WP_000667365.1

80. 3-hydroxyacyl-CoA dehydrogenase (3-oxodecanoyl-CoA), EC 1.1.1.35
   3-Oxodecanoyl-CoA + H+ + NADH <-> (S)-3-Hydroxydecanoyl-CoA + NAD+  (cytosol)
   Genes: (SAG0058_RS117805 and unknown gene) or SAG0058_RS117805

81. 3-hydroxyacyl-CoA dehydratase (3-hydroxydecanoyl-CoA), EC 4.2.1.17
   (S)-3-Hydroxydecanoyl-CoA <-> trans-Dec-2-enoyl-CoA + H2O  (cytosol)
   Genes: WP_000667365.1

82. 3-hydroxyacyl-CoA dehydrogenase (3-oxododecanoyl-CoA), EC 1.1.1.35
   3-Oxododecanoyl-CoA + H+ + NADH <-> (S)-3-Hydroxydodecanoyl-CoA + NAD+  (cytosol)
   Genes: (unknown gene and SAG0058_RS117805) or SAG0058_RS117805

83. 3-hydroxyacyl-CoA dehydratase (3-hydroxydodecanoyl-CoA), EC 4.2.1.17
   (S)-3-Hydroxydodecanoyl-CoA <-> trans-Dodec-2-enoyl-CoA + H2O  (cytosol)
   Genes: WP_000667365.1

84. 3-hydroxyacyl-CoA dehydrogenase (3-oxotetradecanoyl-CoA), EC 1.1.1.35
   3-Oxotetradecanoyl-CoA + H+ + NADH <-> (S)-3-Hydroxytetradecanoyl-CoA + NAD+  (cytosol)
   Genes: (unknown gene and SAG0058_RS117805) or SAG0058_RS117805

85. 3-hydroxyacyl-CoA dehydratase (3-hydroxytetradecanoyl-CoA), EC 4.2.1.17
   (S)-3-Hydroxytetradecanoyl-CoA <-> H2O + trans-Tetradec-2-enoyl-CoA  (cytosol)
   Genes: WP_000667365.1

86. 3-hydroxyacyl-CoA dehydrogenase (3-oxohexadecanoyl-CoA), EC 1.1.1.35
   3-oxopalmitoyl-CoA(4-) + H+ + NADH <-> (S)-3-Hydroxyhexadecanoyl-CoA + NAD+  (cytosol)
   Genes: (SAG0058_RS117805 and unknown gene) or SAG0058_RS117805

87. 3-hydroxyacyl-CoA dehydratase (3-hydroxyhexadecanoyl-CoA), EC 4.2.1.17
   (S)-3-Hydroxyhexadecanoyl-CoA <-> H2O + trans-Hexadec-2-enoyl-CoA  (cytosol)
   Genes: WP_000667365.1

88. 3-hydroxyadipyl-CoA dehydrogenase (NADH), EC 1.1.1.35
   (3S)-3-Hydroxyadipyl-CoA + NAD+ -> H+ + NADH + 3-Oxoadipyl-CoA  (cytosol)
   Genes: (SAG0058_RS117805 and unknown gene) or SAG0058_RS117805

89. beta-ketoacyl-ACP synthase, EC 2.3.1.41
   Acetyl-ACP + H+ + Malonyl-[acyl-carrier protein] -> acyl carrier protein + Acetoacetyl-ACP + CO2  (cytosol)
   Genes: SAG0058_RS120675 and (SAG0058_RS112535 or SAG0058_RS120700)

90. 3-oxoacyl-[acyl-carrier-protein] reductase (n-C4:0), EC 1.1.1.100
   Acetoacetyl-ACP + H+ + NADPH <-> (3R)-3-Hydroxyacyl-[acyl-carrier protein] + NADP+  (cytosol)
   Genes: SAG0058_RS112500 or SAG0058_RS120695

91. 3-hydroxyacyl-[acyl-carrier-protein] dehydratase (n-C4:0), EC 4.2.1.59
   (3R)-3-Hydroxyacyl-[acyl-carrier protein] -> But-2-enoyl-[acyl-carrier protein] + H2O  (cytosol)

92. enoyl-[acyl-carrier-protein] reductase (NADH) (n-C4:0), EC 1.3.1.9
   But-2-enoyl-[acyl-carrier protein] + H+ + NADH -> Butyryl-ACP (n-C4:0ACP) + NAD+  (cytosol)

93. 3-oxoacyl-[acyl-carrier-protein] synthase (n-C6:0), EC 2.3.1.41
   Butyryl-ACP (n-C4:0ACP) + H+ + Malonyl-[acyl-carrier protein] -> 3-Oxohexanoyl-[acyl-carrier protein] + acyl carrier protein + CO2  (cytosol)
   Genes: (SAG0058_RS112535 or SAG0058_RS120700) and SAG0058_RS120675

94. 3-oxoacyl-[acyl-carrier-protein] reductase (n-C6:0), EC 1.1.1.100
   3-Oxohexanoyl-[acyl-carrier protein] + H+ + NADPH <-> (R)-3-Hydroxyhexanoyl-[acyl-carrier protein] + NADP+  (cytosol)
   Genes: SAG0058_RS112500 or SAG0058_RS120695

95. 3-hydroxyacyl-[acyl-carrier-protein] dehydratase (n-C6:0), EC 4.2.1.59
   (R)-3-Hydroxyhexanoyl-[acyl-carrier protein] -> H2O + trans-Hex-2-enoyl-[acyl-carrier protein]  (cytosol)

96. enoyl-[acyl-carrier-protein] reductase (NADH) (n-C6:0), EC 1.3.1.9
   H+ + NADH + trans-Hex-2-enoyl-[acyl-carrier protein] -> Hexanoyl-ACP (n-C6:0ACP) + NAD+  (cytosol)

97. 3-oxoacyl-[acyl-carrier-protein] synthase (n-C8:0), EC 2.3.1.41
   H+ + Hexanoyl-ACP (n-C6:0ACP) + Malonyl-[acyl-carrier protein] -> 3-Oxooctanoyl-[acyl-carrier protein] + acyl carrier protein + CO2  (cytosol)
   Genes: (SAG0058_RS112535 or SAG0058_RS120700) and SAG0058_RS120675

98. 3-oxoacyl-[acyl-carrier-protein] reductase (n-C8:0), EC 1.1.1.100
   3-Oxooctanoyl-[acyl-carrier protein] + H+ + NADPH <-> (R)-3-Hydroxyoctanoyl-[acyl-carrier protein] + NADP+  (cytosol)
   Genes: SAG0058_RS120695 or SAG0058_RS112500

99. 3-hydroxyacyl-[acyl-carrier-protein] dehydratase (n-C8:0), EC 4.2.1.59
   (R)-3-Hydroxyoctanoyl-[acyl-carrier protein] -> H2O + trans-Oct-2-enoyl-[acyl-carrier protein]  (cytosol)

100. enoyl-[acyl-carrier-protein] reductase (NADH) (n-C8:0), EC 1.3.1.9
   H+ + NADH + trans-Oct-2-enoyl-[acyl-carrier protein] -> NAD+ + Octanoyl-ACP (n-C8:0ACP)  (cytosol)

101. 3-oxoacyl-[acyl-carrier-protein] synthase (n-C10:0), EC 2.3.1.41
   H+ + Malonyl-[acyl-carrier protein] + Octanoyl-ACP (n-C8:0ACP) -> 3-Oxodecanoyl-[acyl-carrier protein] + acyl carrier protein + CO2  (cytosol)
   Genes: (SAG0058_RS120700 or SAG0058_RS112535) and SAG0058_RS120675

102. 3-oxoacyl-[acyl-carrier-protein] reductase (n-C10:0), EC 1.1.1.100
   3-Oxodecanoyl-[acyl-carrier protein] + H+ + NADPH <-> (R)-3-Hydroxydecanoyl-[acyl-carrier protein] + NADP+  (cytosol)
   Genes: SAG0058_RS120695 or SAG0058_RS112500

103. 3-hydroxyacyl-[acyl-carrier-protein] dehydratase (n-C10:0), EC 4.2.1.59
   (R)-3-Hydroxydecanoyl-[acyl-carrier protein] -> H2O + trans-Dec-2-enoyl-[acyl-carrier protein]  (cytosol)

104. enoyl-[acyl-carrier-protein] reductase (NADH) (n-C10:0), EC 1.3.1.9
   H+ + NADH + trans-Dec-2-enoyl-[acyl-carrier protein] -> Decanoyl-ACP (n-C10:0ACP) + NAD+  (cytosol)

105. 3-oxoacyl-[acyl-carrier-protein] synthase (n-C12:0), EC 2.3.1.41
   Decanoyl-ACP (n-C10:0ACP) + H+ + Malonyl-[acyl-carrier protein] -> 3-Oxododecanoyl-[acyl-carrier protein] + acyl carrier protein + CO2  (cytosol)
   Genes: (SAG0058_RS112535 or SAG0058_RS120700) and SAG0058_RS120675

106. 3-oxoacyl-[acyl-carrier-protein] reductase (n-C12:0), EC 1.1.1.100
   3-Oxododecanoyl-[acyl-carrier protein] + H+ + NADPH <-> (R)-3-Hydroxydodecanoyl-[acyl-carrier protein] + NADP+  (cytosol)
   Genes: SAG0058_RS120695 or SAG0058_RS112500

107. 3-hydroxyacyl-[acyl-carrier-protein] dehydratase (n-C12:0), EC 4.2.1.59
   (R)-3-Hydroxydodecanoyl-[acyl-carrier protein] -> H2O + trans-Dodec-2-enoyl-[acyl-carrier protein]  (cytosol)

108. enoyl-[acyl-carrier-protein] reductase (NADH) (n-C12:0), EC 1.3.1.9
   H+ + NADH + trans-Dodec-2-enoyl-[acyl-carrier protein] -> Dodecanoyl-ACP (n-C12:0ACP) + NAD+  (cytosol)

109. 3-oxoacyl-[acyl-carrier-protein] synthase (n-C14:0), EC 2.3.1.41
   Dodecanoyl-ACP (n-C12:0ACP) + H+ + Malonyl-[acyl-carrier protein] -> 3-Oxotetradecanoyl-[acyl-carrier protein] + acyl carrier protein + CO2  (cytosol)
   Genes: (SAG0058_RS112535 or SAG0058_RS120700) and SAG0058_RS120675

110. 3-oxoacyl-[acyl-carrier-protein] reductase (n-C14:0), EC 1.1.1.100
   3-Oxotetradecanoyl-[acyl-carrier protein] + H+ + NADPH <-> (R)-3-Hydroxytetradecanoyl-[acyl-carrier protein] + NADP+  (cytosol)
   Genes: SAG0058_RS120695 or SAG0058_RS112500

111. 3-hydroxyacyl-[acyl-carrier-protein] dehydratase (n-C14:0), EC 4.2.1.59
   (R)-3-Hydroxytetradecanoyl-[acyl-carrier protein] -> H2O + trans-Tetradec-2-enoyl-[acyl-carrier protein]  (cytosol)

112. enoyl-[acyl-carrier-protein] reductase (NADH) (n-C14:0), EC 1.3.1.9
   H+ + NADH + trans-Tetradec-2-enoyl-[acyl-carrier protein] -> Myristoyl-ACP (n-C14:0ACP) + NAD+  (cytosol)

113. 3-oxoacyl-[acyl-carrier-protein] synthase (n-C16:0), EC 2.3.1.41
   H+ + Malonyl-[acyl-carrier protein] + Myristoyl-ACP (n-C14:0ACP) -> 3-Oxohexadecanoyl-[acyl-carrier protein] + acyl carrier protein + CO2  (cytosol)
   Genes: SAG0058_RS120675 and (SAG0058_RS112535 or SAG0058_RS120700)

114. 3-oxoacyl-[acyl-carrier-protein] reductase (n-C16:0), EC 1.1.1.100
   3-Oxohexadecanoyl-[acyl-carrier protein] + H+ + NADPH <-> R-3-hydroxypalmitoyl-[acyl-carrier protein] + NADP+  (cytosol)
   Genes: SAG0058_RS112500 or SAG0058_RS120695

115. 3-hydroxyacyl-[acyl-carrier-protein] dehydratase (n-C16:0), EC 4.2.1.59
   R-3-hydroxypalmitoyl-[acyl-carrier protein] -> H2O + trans-Hexadec-2-enoyl-[acyl-carrier protein]  (cytosol)

116. enoyl-[acyl-carrier-protein] reductase (NADH) (n-C16:0), EC 1.3.1.9
   H+ + NADH + trans-Hexadec-2-enoyl-[acyl-carrier protein] -> NAD+ + Palmitoyl-ACP (n-C16:0ACP)  (cytosol)

117. 3-oxoacyl-[acyl-carrier-protein] synthase (n-C18:0), EC 2.3.1.41
   H+ + Malonyl-[acyl-carrier protein] + Palmitoyl-ACP (n-C16:0ACP) -> 3-Oxooctadecanoyl-[acyl-carrier protein] + acyl carrier protein + CO2  (cytosol)
   Genes: SAG0058_RS120675 and (SAG0058_RS120700 or SAG0058_RS112535)

118. 3-oxoacyl-[acyl-carrier-protein] reductase (n-C18:0), EC 1.1.1.100
   3-Oxooctadecanoyl-[acyl-carrier protein] + H+ + NADPH <-> (R)-3-Hydroxyoctadecanoyl-[acyl-carrier protein] + NADP+  (cytosol)
   Genes: SAG0058_RS112500 or SAG0058_RS120695

119. 3-hydroxyacyl-[acyl-carrier-protein] dehydratase (n-C18:0), EC 4.2.1.59
   (R)-3-Hydroxyoctadecanoyl-[acyl-carrier protein] -> H2O + trans-octadec-2-enoyl-[acyl-carrier protein]  (cytosol)

120. enoyl-[acyl-carrier-protein] reductase (NADH) (n-C18:0), EC 1.3.1.9
   H+ + NADH + trans-octadec-2-enoyl-[acyl-carrier protein] -> NAD+ + Octadecanoyl-ACP (n-C18:0ACP)  (cytosol)

Subsystem: Fatty acid synthesis